GCA_002925905.1 (dienerlab/2026_strain_course): PEPTIDOGLYCANSYN-PWY2
Organism: an organism or community that the file does not name
14 reactions and 13 genes.

- L-Glutamate <=> D-Glutamate in the cytosol. glutamate racemase (EC 5.1.1.3), encoded by PRDB01000001_1_375 or PRDB01000004_1_66 or PRDB01000015_1_111. KEGG R00260; MetaNetX MNXR100288.
- ATP + D-Glutamate + UDP-N-acetylmuramoyl-L-alanine => Phosphate + H+ + ADP + UDP-N-acetylmuramoyl-L-alanyl-D-glutamate in the cytosol. UDP-N-acetylmuramoyl-L-alanine:D-glutamate ligase(ADP-forming) (EC 6.3.2.9), encoded by PRDB01000001_1_1052. KEGG R02783; MetaNetX MNXR105038.
- ATP + meso-2,6-Diaminopimelate + UDP-N-acetylmuramoyl-L-alanyl-D-glutamate => Phosphate + H+ + ADP + UDP-N-acetylmuramoyl-L-alanyl-D-gamma-glutamyl-meso-2-6-diaminopimelate in the cytosol. UDP-N-acetylmuramoyl-L-alanyl-D-glutamate:(L)-meso-2,6-diaminoheptanedioate gamma-ligase (ADP-forming) (EC 6.3.2.13), encoded by PRDB01000001_1_1049. KEGG R02788; MetaNetX MNXR107722.
- ATP + Ala-Ala + UDP-N-acetylmuramoyl-L-alanyl-D-gamma-glutamyl-meso-2-6-diaminopimelate => Phosphate + H+ + ADP + UDP-N-acetylmuramoyl-L-alanyl-D-glutamyl-6-carboxy-L-lysyl-D-alanyl- D-alanine in the cytosol. UDP-N-acetylmuramoyl-L-alanyl-D-glutamyl-meso-2,6-diaminoheptanedioate:D-alanyl-D-alanine ligase(ADP-forming) (EC 6.3.2.10), encoded by PRDB01000001_1_1050. KEGG R04617; MetaNetX MNXR109004.
- Undecaprenylphosphate + UDP-N-acetylmuramoyl-L-alanyl-D-glutamyl-6-carboxy-L-lysyl-D-alanyl- D-alanine <=> UMP + Undecaprenyl-diphospho-N-acetylmuramoyl-L-alanyl-D-glutamyl-meso-2-6-diaminopimeloyl-D-alanyl-D-alanine in the cytosol. UDP-N-acetylmuramoyl-L-alanyl-gamma-D-glutamyl-meso-2,6-diaminopimeloyl-D-alanyl-D-alanine:undecaprenyl-phosphate phospho-N-acetylmuramoyl-pentapeptide-transferase (EC 2.7.8.13), encoded by PRDB01000001_1_1051.
- Undecaprenylphosphate + UDPMurAc(oyl-L-Ala-D-gamma-Glu-L-Lys-D-Ala-D-Ala) <=> UMP + MurAc(oyl-L-Ala-D-gamma-Glu-L-Lys-D-Ala-D-Ala)-diphospho- undecaprenol in the cytosol. UDPMurAc(oyl-L-Ala-D-gamma-Glu-L-Lys-D-Ala-D-Ala):undecaprenyl-phosphate phospho-N-acetylmuramoyl-pentapeptide-transferase (EC 2.7.8.13), encoded by PRDB01000001_1_1051.
- UDP-N-acetylglucosamine + MurAc(oyl-L-Ala-D-gamma-Glu-L-Lys-D-Ala-D-Ala)-diphospho- undecaprenol <=> UDP + Undecaprenyl-diphospho-N-acetylmuramoyl-(N-acetylglucosamine)-L-alanyl-gamma-D-glutamyl-L-lysyl-D-alanyl-D-alanine in the cytosol. UDP-N-acetyl-D-glucosamine:N-acetyl-alpha-D-muramyl(oyl-L-Ala-gamma-D-Glu-L-Lys-D-Ala-D-Ala)-diphosphoundecaprenol 4-beta-N-acetylglucosaminlytransferase (EC 2.4.1.227), encoded by PRDB01000001_1_1054. KEGG R05662, R06173; MetaNetX MNXR105036.
- UDP-N-acetylglucosamine + Undecaprenyl-diphospho-N-acetylmuramoyl-L-alanyl-D-glutamyl-meso-2-6-diaminopimeloyl-D-alanyl-D-alanine <=> UDP + Undecaprenyl-diphospho-N-acetylmuramoyl--N-acetylglucosamine-L-ala-D-glu-meso-2-6-diaminopimeloyl-D-ala-D-ala in the cytosol. UDP-N-acetyl-D-glucosamine:undecaprenyl-diphospho-N-acetylmuramoyl-L-alanyl-gamma-D-glutamyl-meso-2,6-diaminopimeloyl-D-alanyl-D-alanine 4-beta-N-acetylglucosaminlytransferase (EC 2.4.1.227), encoded by PRDB01000001_1_1054.
- Phosphoenolpyruvate + UDP-N-acetylglucosamine => Phosphate + UDP-N-acetylglucosamine enolpyruvate in the cytosol. Phosphoenolpyruvate:UDP-N-acetyl-D-glucosamine 1-carboxyvinyl-transferase (EC 2.5.1.7), encoded by PRDB01000004_1_237. KEGG R00660; MetaNetX MNXR105032.
- H+ + NADH + UDP-N-acetylglucosamine enolpyruvate => NAD + UDP-MurNAc in the cytosol. UDP-N-acetylmuramate:NADP+ oxidoreductase (EC 1.3.1.98), encoded by PRDB01000001_1_460. MetaNetX MNXR108012.
- ATP + L-Alanine + UDP-MurNAc => Phosphate + H+ + ADP + UDP-N-acetylmuramoyl-L-alanine in the cytosol. UDP-N-acetylmuramate:L-alanine ligase (ADP-forming) (EC 6.3.2.8), encoded by PRDB01000001_1_1055. MetaNetX MNXR105039.
- H+ + NADPH + UDP-N-acetylglucosamine enolpyruvate => NADP + UDP-MurNAc in the cytosol. UDP-N-acetylmuramate:NADP+ oxidoreductase (EC 1.3.1.98), encoded by PRDB01000001_1_460. MetaNetX MNXR105041.
- ATP + 2 D-Alanine => Phosphate + H+ + ADP + Ala-Ala in the cytosol. D-AlanineD-Alanine ligase (ADP-forming) (EC 6.3.2.4), encoded by PRDB01000001_1_1056 or PRDB01000010_1_13. KEGG R01150; MetaNetX MNXR95678.
- ATP + Ala-Ala + UDP-N-acetylmuramoyl-L-alanyl-D-glutamyl-L-lysine => Phosphate + H+ + ADP + UDP-N-acetylmuramoyl-L-alanyl-D-glutamyl-L-lysyl-D-alanyl-D-alanine in the cytosol. UDP-N-acetylmuramoyl-L-alanyl-D-glutamyl-L-lysine:alanyl-D-alanine ligase (ADP-forming) (EC 6.3.2.10), encoded by PRDB01000001_1_1050.

Genes: PRDB01000001_1_375, PRDB01000004_1_66, PRDB01000015_1_111, PRDB01000004_1_237, PRDB01000001_1_1056, PRDB01000010_1_13, PRDB01000001_1_1052, PRDB01000001_1_1049, PRDB01000001_1_460, PRDB01000001_1_1055, PRDB01000001_1_1050, PRDB01000001_1_1054, PRDB01000001_1_1051